Path2Models BMID000000141099: Xylene degradation
Organism: Geobacillus sp. (strain WCH70)
4 reactions and 9 genes.
The model assigns no subsystems; reactions are grouped by the KEGG pathway of their KEGG reaction, so a group may be only a fragment of its pathway. Arrows are two-way because the pipeline did not curate directions.

- 2-Hydroxy-5-methyl-cis,cis-muconate <-> 5-methyl-2-oxo-3-hexene-1,6-dioate in the intracellular. 2-Hydroxy-5-methyl-cis,cis-muconate 2-Oxo-5-methyl-cis-muconate isomerase (EC 5.3.2.-), encoded by GWCH70_3355.
- H(+) + NADH(2-) + acetyl-CoA(4-) <-> CoA + acetaldehyde + NAD(+) in the intracellular. acetaldehyde:NAD+ oxidoreductase (CoA-acetylating) (EC 1.2.1.10), encoded by MetaCyc_GH2C_439_MONOMER or MetaCyc_GH2C_442_MONOMER or MetaCyc_GH2C_658_MONOMER or MetaCyc_GH2C_893_MONOMER or MetaCyc_GH2C_970_MONOMER or MetaCyc_GH2C_1571_MONOMER or MetaCyc_GH2C_1577_MONOMER or MetaCyc_GH2C_3260_MONOMER.
- 2-Hydroxy-cis-hex-2,4-dienoate + H2O <-> 4-hydroxy-2-oxohexanoate in the intracellular. R05297 (EC 4.2.1.132, 4.2.1.80), no gene assigned.
- pyruvate + propanal <-> 4-hydroxy-2-oxohexanoate in the intracellular. R05298 (EC 4.1.3.-, 4.1.3.39), no gene assigned.

Genes: GWCH70_3355, MetaCyc_GH2C_439_MONOMER, MetaCyc_GH2C_442_MONOMER, MetaCyc_GH2C_658_MONOMER, MetaCyc_GH2C_893_MONOMER, MetaCyc_GH2C_970_MONOMER, MetaCyc_GH2C_1571_MONOMER, MetaCyc_GH2C_1577_MONOMER, MetaCyc_GH2C_3260_MONOMER